S90_minglc_871_04-11-2021 (andreas-wagner-uzh/community-assembly-2022): Galactose metabolism
Organism: an organism or community that the file does not name
3 reactions.
The model file names no subsystems; reactions are grouped by the subsystem or pathway that their identifiers have in BiGG, VMH, KEGG or MetaCyc, so a group may be only a fragment of its pathway.

reaction | equation | compartment | EC | gene rule | PMID
R00801: alpha-D-Glucoside glucohydrolase | H2O + sucr => D-Glucose + fru | cytosol | - | - | -
R03237: CTP:D-Tagatose 6-phosphate 1-phosphotransferase | CTP + tag6p-D <=> cdp + D-Tagatose 1,6-biphosphate | cytosol | - | - | -
R01097: D-Galactose:NADP+ 1-oxidoreductase | NADP + gal => NADPH + H+ + D-Galactono-1,4-lactone | cytosol | - | - | -